Cardiolipin Biosynthesis CL(i-12:0/i-18:0/i-22:0/i-20:0) (SMP0053302, PW054210)

Organism: Homo sapiens
Category: Disease

Reactions and transport
1. NADH + Dihydroxyacetone phosphate + Hydrogen Ion => NAD + Glycerol 3-phosphate; enzyme: Glycerol-3-phosphate dehydrogenase [NAD(+)], cytoplasmic (GPD1)
2. Isododecanoyl-CoA + Glycerol 3-phosphate => Coenzyme A + LPA(i-12:0/0:0); enzyme: Glycerol-3-phosphate acyltransferase 1, mitochondrial (GPAM)
3. LPA(i-12:0/0:0) + Isooctadecanoyl-CoA => Coenzyme A + PA(i-12:0/i-18:0); enzyme: 1-acyl-sn-glycerol-3-phosphate acyltransferase epsilon (AGPAT5)
4. Cytidine triphosphate + PA(i-12:0/i-18:0) => CDP-DG(i-12:0/i-18:0) + Pyrophosphate; enzyme: Phosphatidate cytidylyltransferase 2 (CDS2); EC 2.7.7.41
5. CDP-DG(i-12:0/i-18:0) + Glycerol 3-phosphate => Cytidine monophosphate + PGP(i-12:0/i-18:0); enzyme: CDP-diacylglycerol--glycerol-3-phosphate 3-phosphatidyltransferase, mitochondrial (PGS1); EC 2.7.8.5
6. Water + PGP(i-12:0/i-18:0) => PG(i-12:0/i-18:0) + Phosphate; enzyme: Phosphatidylglycerophosphatase and protein-tyrosine phosphatase 1 (PTPMT1)
7. PG(i-12:0/i-18:0) + CDP-DG(i-22:0/i-20:0) => Cytidine monophosphate + CL(i-12:0/i-18:0/i-22:0/i-20:0); enzyme: Cardiolipin synthase (CRLS1)

Linked pathways
Glycolysis via Dihydroxyacetone phosphate

Proteins
Phosphatidate cytidylyltransferase 2 (CDS2, O95674); Cardiolipin synthase (CRLS1, Q9UJA2); CDP-diacylglycerol--glycerol-3-phosphate 3-phosphatidyltransferase, mitochondrial (PGS1, Q32NB8); Glycerol-3-phosphate acyltransferase 1, mitochondrial (GPAM, Q9HCL2); Glycerol-3-phosphate dehydrogenase [NAD(+)], cytoplasmic (GPD1, P21695); Phosphatidylglycerophosphatase and protein-tyrosine phosphatase 1 (PTPMT1, Q8WUK0); 1-acyl-sn-glycerol-3-phosphate acyltransferase epsilon (AGPAT5, Q9NUQ2)

Metabolites
CDP-DG(i-12:0/i-18:0); CDP-DG(i-22:0/i-20:0); CL(i-12:0/i-18:0/i-22:0/i-20:0); Coenzyme A; Cytidine monophosphate; Cytidine triphosphate; Dihydroxyacetone phosphate; Glycerol 3-phosphate; Hydrogen Ion; Isododecanoyl-CoA; Isooctadecanoyl-CoA; LPA(i-12:0/0:0); NAD; NADH; PA(i-12:0/i-18:0); PG(i-12:0/i-18:0); PGP(i-12:0/i-18:0); Phosphate; Pyrophosphate; Water

Summary
Cardiolipin (CL) is an important component of the inner mitochondrial membrane where it constitutes about 20% of the total lipid composition. It is essential for the optimal function of numerous enzymes that are involved in mitochondrial energy metabolism. (Wikipedia) Cardiolipin biosynthesis occurs mainly in the mitochondria, but there also exists an alternative synthesis route for CDP-diacylglycerol that takes place in the endoplasmic reticulum. This second route may supplement this pathway. All membrane-localized enzymes are coloured dark green in the image. First, dihydroxyacetone phosphate (or glycerone phosphate) from glycolysis is used by the cytosolic enzyme glycerol-3-phosphate dehydrogenase [NAD(+)] to synthesize sn-glycerol 3-phosphate. Second, the mitochondrial outer membrane enzyme glycerol-3-phosphate acyltransferase esterifies an acyl-group to the sn-1 position of sn-glycerol 3-phosphate to form 1-acyl-sn-glycerol 3-phosphate (lysophosphatidic acid or LPA). Third, the enzyme 1-acyl-sn-glycerol-3-phosphate acyltransferase converts LPA into phosphatidic acid (PA or 1,2-diacyl-sn-glycerol 3-phosphate) by esterifying an acyl-group to the sn-2 position of the glycerol backbone. PA is then transferred to the inner mitochondrial membrane to continue cardiolipin synthesis. Fourth, magnesium-dependent phosphatidate cytidylyltransferase catalyzes the conversion of PA into CDP-diacylglycerol. Fifth, CDP-diacylglycerol--glycerol-3-phosphate 3-phosphatidyltransferase synthesizes phosphatidylglycerophosphate (PGP). Sixth, phosphatidylglycerophosphatase and protein-tyrosine phosphatase dephosphorylates PGP to form phosphatidylglycerol (PG). Last, cardiolipin synthase catalyzes the synthesis of cardiolipin by transferring a phosphatidyl group from a second CDP-diacylglycerol to PG. It requires a divalent metal cation cofactor. Newly synthesized cardiolipins undergo remodeling, a process carried out by the enzyme tafazzin. A mutated tafazzin gene disrupts this post-synthetic remodeling and causes Barth syndrome (BTHS), an X-linked human disease (PMID: 16973164). BTHS patients seem to lack acyl specificity and consequently, many potential cardiolipin species can exist (PMID: 16226238).

References
PMID 16678169, PMID 21173190, PMID 22409430, PMID 18238778, PMID 16460752, PMID 24549054, PMID 7772607, PMID 14702039, PMID 17974005